Primary bile acid biosynthesis in Paracoccus denitrificans
Subsystem of Paracoccus_MinimalMedia_exchanges (Riemer1818/cattlelyst_models_2021), a genome-scale metabolic model of Paracoccus denitrificans. It holds 7 reactions and 9 genes.
The model file names no subsystems; reactions are grouped by the subsystem or pathway that their identifiers have in BiGG, VMH, KEGG or MetaCyc, so a group may be only a fragment of its pathway.

- H2O + Taurochenodeoxycholate ⇌ Taurine + Chenodiol in the cytosol_0. chenodeoxycholoyltaurine amidohydrolase (EC 3.5.1.24, 3.5.1.74), encoded by fig|266.10.peg.1531 or fig|266.10.peg.4122.
- H2O + Taurocholate ⇌ Taurine + Cholate in the cytosol_0. Taurocholate amidohydrolase (EC 3.5.1.24), encoded by fig|266.10.peg.4122 or fig|266.10.peg.1531.
- H2O + Choloyl-CoA ⇌ CoA + 2 H+ + Cholate in the cytosol_0. choloyl-CoA hydrolase (EC 3.1.2.27), encoded by fig|266.10.peg.3639.
- H2O + Glycocholate ⇌ Glycine + Cholate in the cytosol_0. Glycocholate amidohydrolase (EC 3.5.1.24), encoded by fig|266.10.peg.1531 or fig|266.10.peg.4122.
- H2O + Glycochenodeoxycholate ⇌ Glycine + Chenodiol in the cytosol_0. Glycochenodeoxycholate amidohydrolase (EC 3.5.1.24), encoded by fig|266.10.peg.4122 or fig|266.10.peg.1531.
- NAD + 3alpha,7alpha,12alpha,24-Tetrahydroxy-5beta-cholestanoyl-CoA ⇌ NADH + H+ + 3alpha,7alpha,12alpha-Trihydroxy-5beta-24-oxocholestanoyl-CoA in the cytosol_0. 3alpha 7alpha 12alpha 24 tetrahydroxy 5beta cholestanoyl CoA NAD plus oxidoreductase (EC 1.1.1.35), encoded by fig|266.10.peg.1267 or fig|266.10.peg.3751 or fig|266.10.peg.2924 or fig|266.10.peg.3712 or fig|266.10.peg.661 or fig|266.10.peg.4599.
- NAD + 3alpha,7alpha,24-Trihydroxy-5beta-cholestanoyl-CoA ⇌ NADH + H+ + 3alpha,7alpha-Dihydroxy-5beta-24-oxocholestanoyl-CoA in the cytosol_0. 3alpha 7alpha 24 trihydroxy 5beta cholestanoyl CoA NAD plus oxidoreductase (EC 1.1.1.35), encoded by fig|266.10.peg.1267 or fig|266.10.peg.3751 or fig|266.10.peg.3712 or fig|266.10.peg.2924 or fig|266.10.peg.661 or fig|266.10.peg.4599.

Genes: fig|266.10.peg.1531, fig|266.10.peg.4122, fig|266.10.peg.3639, fig|266.10.peg.1267, fig|266.10.peg.3751, fig|266.10.peg.2924, fig|266.10.peg.3712, fig|266.10.peg.661, fig|266.10.peg.4599